Carnitine shuttle (mitochondrial) in Homo sapiens
Subsystem of blankName (QuantitativeBiology/ai-hackathon-humangem), a genome-scale metabolic model of Homo sapiens. It holds 112 reactions and 8 genes.

reaction | equation | compartment | EC | gene rule | PMID
MAR00161 | CoA + O-butanoylcarnitine <=> butyryl-CoA + L-carnitine | mitochondria | 2.3.1.7 | CRAT or CPT2 | 12133002, 4475632, 5810070
MAR00160 | L-carnitine [cytosol] + O-butanoylcarnitine [mitochondria] <=> L-carnitine [mitochondria] + O-butanoylcarnitine [cytosol] | several | - | SLC25A20 | 14598172, 18406340, 6361812, 8132483, 1735445, 1988962, 2351134, 2355017, 7892212
MAR00162 | L-carnitine [mitochondria] + L-octanoylcarnitine [cytosol] <=> L-carnitine [cytosol] + L-octanoylcarnitine [mitochondria] | several | - | SLC25A20 | 14598172, 18406340, 6361812, 8132483, 1735445, 1988962, 2351134, 2355017, 7892212
MAR02596 | L-carnitine [cytosol] + O-propanoylcarnitine [mitochondria] <=> L-carnitine [mitochondria] + O-propanoylcarnitine [cytosol] | several | - | SLC25A20 or SLC25A29 | 14598172, 18406340, 6361812, 8132483, 1735445, 1988962, 2351134, 2355017, 7892212
MAR00163: Octanoyl-CoA:L-carnitine O-octanoyltransferase | CoA + L-octanoylcarnitine <=> L-carnitine + octanoyl-CoA | mitochondria | 2.3.1.137 | CROT | 1735445, 1988962, 2355017, 6361812, 7892212
MAR02592 | L-carnitine [mitochondria] + O-acetylcarnitine [cytosol] => L-carnitine [cytosol] + O-acetylcarnitine [mitochondria] | several | - | SLC25A20 or SLC25A29 | 14598172, 18406340, 6361812, 8132483, 1735445, 1988962, 2351134, 2355017, 7892212
MAR02603 | dodecanoylcarnitine [mitochondria] + L-carnitine [cytosol] <=> dodecanoylcarnitine [cytosol] + L-carnitine [mitochondria] | several | - | SLC22A9 or SLC22A1 or SLC25A20 or SLC25A29 or SLC22A4 | -
MAR02593: Acetyl-CoA:carnitine O-acetyltransferase | CoA + O-acetylcarnitine <=> acetyl-CoA + L-carnitine | mitochondria | 2.3.1.7 | CRAT or CPT2 | 14598172, 2351134, 6361812, 8132483
MAR02598 | CoA + O-propanoylcarnitine <=> L-carnitine + propanoyl-CoA | mitochondria | 2.3.1.7 | CRAT or CPT2 | 12133002, 4475632, 5810070
MAR02600 | L-carnitine [mitochondria] + malonyl-carnitine [cytosol] => L-carnitine [cytosol] + malonyl-carnitine [mitochondria] | several | - | SLC22A9 or SLC22A1 or SLC25A20 or SLC25A29 or SLC22A4 | 14598172, 18406340, 6361812, 8132483, 1735445, 1988962, 2351134, 2355017, 7892212
MAR02606 | L-carnitine [cytosol] + tridecanoylcarnitine [mitochondria] <=> L-carnitine [mitochondria] + tridecanoylcarnitine [cytosol] | several | - | SLC22A9 or SLC22A1 or SLC25A20 or SLC25A29 or SLC22A4 | -
MAR02601: palmitoyl-CoA:L-carnitine O-palmitoyltransferase | CoA + malonyl-carnitine <=> L-carnitine + malonyl-CoA | mitochondria | 2.3.1.7 | CRAT or CPT2 | 1735445, 1988962, 2355017, 6361812, 7892212
MAR02604 | CoA + dodecanoylcarnitine <=> lauroyl-CoA + L-carnitine | mitochondria | 2.3.1.7 | CRAT or CPT2 | -
MAR02607 | CoA + tridecanoylcarnitine <=> L-carnitine + tridecanoyl-CoA | mitochondria | 2.3.1.7 | CRAT or CPT2 | -
MAR02609 | L-carnitine [cytosol] + tetradecanoylcarnitine [mitochondria] <=> L-carnitine [mitochondria] + tetradecanoylcarnitine [cytosol] | several | - | SLC22A9 or SLC22A1 or SLC25A20 or SLC25A29 or SLC22A4 | -
MAR02610 | CoA + tetradecanoylcarnitine <=> L-carnitine + myristoyl-CoA | mitochondria | 2.3.1.7 | CRAT or CPT2 | -
MAR02612 | L-carnitine [cytosol] + tetradecenoylcarnitine(5) [mitochondria] <=> L-carnitine [mitochondria] + tetradecenoylcarnitine(5) [cytosol] | several | - | SLC22A9 or SLC22A1 or SLC25A20 or SLC25A29 or SLC22A4 | -
MAR02613 | (9E)-tetradecenoyl-CoA + L-carnitine <=> CoA + tetradecenoylcarnitine(5) | mitochondria | 2.3.1.7 | CRAT or CPT2 | -
MAR02616 | L-carnitine [cytosol] + tetradecenoylcarnitine(7) [mitochondria] <=> L-carnitine [mitochondria] + tetradecenoylcarnitine(7) [cytosol] | several | - | SLC22A9 or SLC22A1 or SLC25A20 or SLC25A29 or SLC22A4 | -
MAR02618 | (7Z)-tetradecenoyl-CoA + L-carnitine <=> CoA + tetradecenoylcarnitine(7) | mitochondria | 2.3.1.7 | CRAT or CPT2 | -
MAR02621 | L-carnitine [cytosol] + tetradecenoylcarnitine(9) [mitochondria] <=> L-carnitine [mitochondria] + tetradecenoylcarnitine(9) [cytosol] | several | - | SLC22A9 or SLC22A1 or SLC25A20 or SLC25A29 or SLC22A4 | -
MAR02622 | 5-tetradecenoyl-CoA + L-carnitine <=> CoA + tetradecenoylcarnitine(9) | mitochondria | 2.3.1.7 | CRAT or CPT2 | -
MAR02624 | L-carnitine [cytosol] + pentadecanoylcarnitine [mitochondria] <=> L-carnitine [mitochondria] + pentadecanoylcarnitine [cytosol] | several | - | SLC22A9 or SLC22A1 or SLC25A20 or SLC25A29 or SLC22A4 | -
MAR02625 | CoA + pentadecanoylcarnitine <=> L-carnitine + pentadecanoyl-CoA | mitochondria | 2.3.1.7 | CRAT or CPT2 | -
MAR02629 | L-carnitine [cytosol] + L-palmitoylcarnitine [mitochondria] <=> L-carnitine [mitochondria] + L-palmitoylcarnitine [cytosol] | several | - | SLC22A9 or SLC22A1 or SLC25A20 or SLC25A29 or SLC22A4 | 14598172, 18406340, 6361812, 8132483, 1735445, 1988962, 2351134, 2355017, 7892212, 9399886
MAR02630: palmitoyl-CoA:L-carnitine O-palmitoyltransferase | CoA + L-palmitoylcarnitine <=> L-carnitine + palmitoyl-CoA | mitochondria | 2.3.1.7 | CRAT or CPT2 | 1735445, 1988962, 2355017, 6361812, 7892212, 7711730
MAR02634 | hexadecenoylcarnitine(9) [mitochondria] + L-carnitine [cytosol] <=> hexadecenoylcarnitine(9) [cytosol] + L-carnitine [mitochondria] | several | - | SLC22A9 or SLC22A1 or SLC25A20 or SLC25A29 or SLC22A4 | -
MAR02635 | 7-hexadecenoyl-CoA + L-carnitine <=> CoA + hexadecenoylcarnitine(9) | mitochondria | 2.3.1.7 | CRAT or CPT2 | -
MAR02638 | L-carnitine [cytosol] + palmitoleoyl-carnitine [mitochondria] <=> L-carnitine [mitochondria] + palmitoleoyl-carnitine [cytosol] | several | - | SLC22A9 or SLC22A1 or SLC25A20 or SLC25A29 or SLC22A4 | 14598172, 18406340, 6361812, 8132483, 1735445, 1988962, 2351134, 2355017, 7892212
MAR02640: palmitoyl-CoA:L-carnitine O-palmitoyltransferase | CoA + palmitoleoyl-carnitine <=> L-carnitine + palmitoleoyl-CoA | mitochondria | 2.3.1.7 | CRAT or CPT2 | 1735445, 1988962, 2355017, 6361812, 7892212
MAR02644 | heptadecanoylcarnitine [mitochondria] + L-carnitine [cytosol] <=> heptadecanoylcarnitine [cytosol] + L-carnitine [mitochondria] | several | - | SLC22A9 or SLC22A1 or SLC25A20 or SLC25A29 or SLC22A4 | -
MAR02646 | CoA + heptadecanoylcarnitine <=> heptadecanoyl-CoA + L-carnitine | mitochondria | 2.3.1.7 | CRAT or CPT2 | -
MAR02649 | heptadecenoylcarnitine(7) [mitochondria] + L-carnitine [cytosol] <=> heptadecenoylcarnitine(7) [cytosol] + L-carnitine [mitochondria] | several | - | SLC22A9 or SLC22A1 or SLC25A20 or SLC25A29 or SLC22A4 | -
MAR02650 | (10Z)-heptadecenoyl-CoA + L-carnitine <=> CoA + heptadecenoylcarnitine(7) | mitochondria | 2.3.1.7 | CRAT or CPT2 | -
MAR02652 | heptadecenoylcarnitine(8) [mitochondria] + L-carnitine [cytosol] <=> heptadecenoylcarnitine(8) [cytosol] + L-carnitine [mitochondria] | several | - | SLC22A9 or SLC22A1 or SLC25A20 or SLC25A29 or SLC22A4 | -
MAR02653 | 9-heptadecenoyl-CoA + L-carnitine <=> CoA + heptadecenoylcarnitine(8) | mitochondria | 2.3.1.7 | CRAT or CPT2 | -
MAR02655 | L-carnitine [cytosol] + stearoylcarnitine [mitochondria] <=> L-carnitine [mitochondria] + stearoylcarnitine [cytosol] | several | - | SLC22A9 or SLC22A1 or SLC25A20 or SLC25A29 or SLC22A4 | -
MAR02656 | CoA + stearoylcarnitine <=> L-carnitine + stearoyl-CoA | mitochondria | 2.3.1.7 | CRAT or CPT2 | -
MAR02658 | L-carnitine [cytosol] + octadecenoylcarnitine(5) [mitochondria] <=> L-carnitine [mitochondria] + octadecenoylcarnitine(5) [cytosol] | several | - | SLC22A9 or SLC22A1 or SLC25A20 or SLC25A29 or SLC22A4 | -
MAR02659 | (13Z)-octadecenoyl-CoA + L-carnitine <=> CoA + octadecenoylcarnitine(5) | mitochondria | 2.3.1.7 | CRAT or CPT2 | -
MAR02661 | L-carnitine [cytosol] + octadecenoylcarnitine(7) [mitochondria] <=> L-carnitine [mitochondria] + octadecenoylcarnitine(7) [cytosol] | several | - | SLC22A9 or SLC22A1 or SLC25A20 or SLC25A29 or SLC22A4 | -
MAR02662 | CoA + octadecenoylcarnitine(7) <=> cis-vaccenoyl-CoA + L-carnitine | mitochondria | 2.3.1.7 | CRAT or CPT2 | -
MAR02664 | L-carnitine [cytosol] + L-oleoylcarnitine [mitochondria] <=> L-carnitine [mitochondria] + L-oleoylcarnitine [cytosol] | several | - | SLC22A9 or SLC22A1 or SLC25A20 or SLC25A29 or SLC22A4 | 14598172, 18406340, 6361812, 8132483, 1735445, 1988962, 2351134, 2355017, 7892212
MAR02665 | CoA + L-oleoylcarnitine <=> L-carnitine + oleoyl-CoA | mitochondria | 2.3.1.7 | CRAT or CPT2 | 1735445, 1988962, 2355017, 6361812, 7892212
MAR02667 | (9E)-octadecenoylcarnitine [cytosol] + L-carnitine [mitochondria] <=> (9E)-octadecenoylcarnitine [mitochondria] + L-carnitine [cytosol] | several | - | SLC22A9 or SLC22A1 or SLC25A20 or SLC25A29 or SLC22A4 | -
MAR02668 | (9E)-octadecenoyl-CoA + L-carnitine <=> (9E)-octadecenoylcarnitine + CoA | mitochondria | 2.3.1.7 | CRAT or CPT2 | -
MAR02670 | L-carnitine [cytosol] + octadecenoylcarnitine(11) [mitochondria] <=> L-carnitine [mitochondria] + octadecenoylcarnitine(11) [cytosol] | several | - | SLC22A9 or SLC22A1 or SLC25A20 or SLC25A29 or SLC22A4 | -
MAR02671 | (7Z)-octadecenoyl-CoA + L-carnitine <=> CoA + octadecenoylcarnitine(11) | mitochondria | 2.3.1.7 | CRAT or CPT2 | -
MAR02673 | (6Z,9Z)-octadecadienoylcarnitine [cytosol] + L-carnitine [mitochondria] <=> (6Z,9Z)-octadecadienoylcarnitine [mitochondria] + L-carnitine [cytosol] | several | - | SLC22A9 or SLC22A1 or SLC25A20 or SLC25A29 or SLC22A4 | -
MAR02674 | (6Z,9Z)-octadecadienoyl-CoA + L-carnitine <=> (6Z,9Z)-octadecadienoylcarnitine + CoA | mitochondria | 2.3.1.7 | CRAT or CPT2 | -
MAR02676 | L-carnitine [cytosol] + nonadecanoylcarnitine [mitochondria] <=> L-carnitine [mitochondria] + nonadecanoylcarnitine [cytosol] | several | - | SLC22A9 or SLC22A1 or SLC25A20 or SLC25A29 or SLC22A4 | -
MAR02677 | CoA + nonadecanoylcarnitine <=> L-carnitine + nonadecanoyl-CoA | mitochondria | 2.3.1.7 | CRAT or CPT2 | -
MAR02679 | eicosanoylcarnitine [mitochondria] + L-carnitine [cytosol] <=> eicosanoylcarnitine [cytosol] + L-carnitine [mitochondria] | several | - | SLC22A9 or SLC22A1 or SLC25A20 or SLC25A29 or SLC22A4 | -
MAR02680 | CoA + eicosanoylcarnitine <=> eicosanoyl-CoA + L-carnitine | mitochondria | 2.3.1.7 | CRAT or CPT2 | -
MAR02682 | eicosenoylcarnitine(7) [mitochondria] + L-carnitine [cytosol] <=> eicosenoylcarnitine(7) [cytosol] + L-carnitine [mitochondria] | several | - | SLC22A9 or SLC22A1 or SLC25A20 or SLC25A29 or SLC22A4 | -
MAR02683 | (13Z)-eicosenoyl-CoA + L-carnitine <=> CoA + eicosenoylcarnitine(7) | mitochondria | 2.3.1.7 | CRAT or CPT2 | -
MAR02685 | eicosenoylcarnitine(9) [mitochondria] + L-carnitine [cytosol] <=> eicosenoylcarnitine(9) [cytosol] + L-carnitine [mitochondria] | several | - | SLC22A9 or SLC22A1 or SLC25A20 or SLC25A29 or SLC22A4 | -
MAR02686 | (11Z)-eicosenoyl-CoA + L-carnitine <=> CoA + eicosenoylcarnitine(9) | mitochondria | 2.3.1.7 | CRAT or CPT2 | -
MAR02688 | eicosenoylcarnitine(11) [mitochondria] + L-carnitine [cytosol] <=> eicosenoylcarnitine(11) [cytosol] + L-carnitine [mitochondria] | several | - | SLC22A9 or SLC22A1 or SLC25A20 or SLC25A29 or SLC22A4 | -
MAR02689 | 9-eicosenoyl-CoA + L-carnitine <=> CoA + eicosenoylcarnitine(11) | mitochondria | 2.3.1.7 | CRAT or CPT2 | -
MAR02691 | (8Z,11Z)-eicosadienoylcarnitine [cytosol] + L-carnitine [mitochondria] <=> (8Z,11Z)-eicosadienoylcarnitine [mitochondria] + L-carnitine [cytosol] | several | - | SLC22A9 or SLC22A1 or SLC25A20 or SLC25A29 or SLC22A4 | -
MAR02692 | (8Z,11Z)-eicosadienoyl-CoA + L-carnitine <=> (8Z,11Z)-eicosadienoylcarnitine + CoA | mitochondria | 2.3.1.7 | CRAT or CPT2 | -
MAR02695 | (5Z,8Z,11Z)-eicosatrienoylcarnitine [cytosol] + L-carnitine [mitochondria] <=> (5Z,8Z,11Z)-eicosatrienoylcarnitine [mitochondria] + L-carnitine [cytosol] | several | - | SLC22A9 or SLC22A1 or SLC25A20 or SLC25A29 or SLC22A4 | -
MAR02697 | (5Z,8Z,11Z)-eicosatrienoyl-CoA + L-carnitine <=> (5Z,8Z,11Z)-eicosatrienoylcarnitine + CoA | mitochondria | 2.3.1.7 | CRAT or CPT2 | -
MAR02700 | heneicosanoylcarnitine [mitochondria] + L-carnitine [cytosol] <=> heneicosanoylcarnitine [cytosol] + L-carnitine [mitochondria] | several | - | SLC22A9 or SLC22A1 or SLC25A20 or SLC25A29 or SLC22A4 | -
MAR02701 | CoA + heneicosanoylcarnitine <=> heneicosanoyl-CoA + L-carnitine | mitochondria | 2.3.1.7 | CRAT or CPT2 | -
MAR02703 | docosanoylcarnitine [mitochondria] + L-carnitine [cytosol] <=> docosanoylcarnitine [cytosol] + L-carnitine [mitochondria] | several | - | SLC22A9 or SLC22A1 or SLC25A20 or SLC25A29 or SLC22A4 | -
MAR02704 | CoA + docosanoylcarnitine <=> docosanoyl-CoA + L-carnitine | mitochondria | 2.3.1.7 | CRAT or CPT2 | -
MAR02706 | docosenoylcarnitine [mitochondria] + L-carnitine [cytosol] <=> docosenoylcarnitine [cytosol] + L-carnitine [mitochondria] | several | - | SLC22A9 or SLC22A1 or SLC25A20 or SLC25A29 or SLC22A4 | -
MAR02707 | (13Z)-docosenoyl-CoA + L-carnitine <=> CoA + docosenoylcarnitine | mitochondria | 2.3.1.7 | CRAT or CPT2 | -
MAR02709 | docosenoylcarnitine(11) [mitochondria] + L-carnitine [cytosol] <=> docosenoylcarnitine(11) [cytosol] + L-carnitine [mitochondria] | several | - | SLC22A9 or SLC22A1 or SLC25A20 or SLC25A29 or SLC22A4 | -
MAR02710 | (11Z)-docosenoyl-CoA + L-carnitine <=> CoA + docosenoylcarnitine(11) | mitochondria | 2.3.1.7 | CRAT or CPT2 | -
MAR02712 | L-carnitine [cytosol] + octadecatrienoylcarnitine [mitochondria] <=> L-carnitine [mitochondria] + octadecatrienoylcarnitine [cytosol] | several | - | SLC22A9 or SLC22A1 or SLC25A20 or SLC25A29 or SLC22A4 | -
MAR02713 | CoA + octadecatrienoylcarnitine <=> L-carnitine + linolenoyl-CoA | mitochondria | 2.3.1.7 | CRAT or CPT2 | -
MAR02715 | (6Z,9Z,12Z,15Z)-octadecatetraenoylcarnitine [cytosol] + L-carnitine [mitochondria] <=> (6Z,9Z,12Z,15Z)-octadecatetraenoylcarnitine [mitochondria] + L-carnitine [cytosol] | several | - | SLC22A9 or SLC22A1 or SLC25A20 or SLC25A29 or SLC22A4 | -
MAR02716 | (6Z,9Z,12Z,15Z)-octadecatetraenoyl-CoA + L-carnitine <=> (6Z,9Z,12Z,15Z)-octadecatetraenoylcarnitine + CoA | mitochondria | 2.3.1.7 | CRAT or CPT2 | -
MAR02718 | (8Z,11Z,14Z,17Z)-eicosatetraenoylcarnitine [cytosol] + L-carnitine [mitochondria] <=> (8Z,11Z,14Z,17Z)-eicosatetraenoylcarnitine [mitochondria] + L-carnitine [cytosol] | several | - | SLC22A9 or SLC22A1 or SLC25A20 or SLC25A29 or SLC22A4 | -
MAR02719 | (8Z,11Z,14Z,17Z)-eicosatetraenoyl-CoA + L-carnitine <=> (8Z,11Z,14Z,17Z)-eicosatetraenoylcarnitine + CoA | mitochondria | 2.3.1.7 | CRAT or CPT2 | -
MAR02722 | (5Z,8Z,11Z,14Z,17Z)-eicosapentaenoylcarnitine [cytosol] + L-carnitine [mitochondria] <=> (5Z,8Z,11Z,14Z,17Z)-eicosapentaenoylcarnitine [mitochondria] + L-carnitine [cytosol] | several | - | SLC22A9 or SLC22A1 or SLC25A20 or SLC25A29 or SLC22A4 | -
MAR02724 | (5Z,8Z,11Z,14Z,17Z)-eicosapentaenoyl-CoA + L-carnitine <=> (5Z,8Z,11Z,14Z,17Z)-eicosapentaenoylcarnitine + CoA | mitochondria | 2.3.1.7 | CRAT or CPT2 | -
MAR02727 | (7Z,10Z,13Z,16Z,19Z)-docosapentaenoylcarnitine [cytosol] + L-carnitine [mitochondria] <=> (7Z,10Z,13Z,16Z,19Z)-docosapentaenoylcarnitine [mitochondria] + L-carnitine [cytosol] | several | - | SLC22A9 or SLC22A1 or SLC25A20 or SLC25A29 or SLC22A4 | -
MAR02729 | (7Z,10Z,13Z,16Z,19Z)-docosapentaenoyl-CoA + L-carnitine <=> (7Z,10Z,13Z,16Z,19Z)-docosapentaenoylcarnitine + CoA | mitochondria | 2.3.1.7 | CRAT or CPT2 | -
MAR02731 | docosahexaenoylcarnitine [mitochondria] + L-carnitine [cytosol] <=> docosahexaenoylcarnitine [cytosol] + L-carnitine [mitochondria] | several | - | SLC22A9 or SLC22A1 or SLC25A20 or SLC25A29 or SLC22A4 | -
MAR02732 | (4Z,7Z,10Z,13Z,16Z,19Z)-docosahexaenoyl-CoA + L-carnitine <=> CoA + docosahexaenoylcarnitine | mitochondria | 2.3.1.7 | CRAT or CPT2 | -
MAR02734 | (11Z,14Z,17Z)-eicosatrienoylcarnitine [cytosol] + L-carnitine [mitochondria] <=> (11Z,14Z,17Z)-eicosatrienoylcarnitine [mitochondria] + L-carnitine [cytosol] | several | - | SLC22A9 or SLC22A1 or SLC25A20 or SLC25A29 or SLC22A4 | -
MAR02735 | (11Z,14Z,17Z)-eicosatrienoyl-CoA + L-carnitine <=> (11Z,14Z,17Z)-eicosatrienoylcarnitine + CoA | mitochondria | 2.3.1.7 | CRAT or CPT2 | -
MAR02737 | 13,16,19-docosatrienoylcarnitine [cytosol] + L-carnitine [mitochondria] <=> 13,16,19-docosatrienoylcarnitine [mitochondria] + L-carnitine [cytosol] | several | - | SLC22A9 or SLC22A1 or SLC25A20 or SLC25A29 or SLC22A4 | -
MAR02738 | 13,16,19-docosatrienoyl-CoA + L-carnitine <=> 13,16,19-docosatrienoylcarnitine + CoA | mitochondria | 2.3.1.7 | CRAT or CPT2 | -
MAR02740 | 10,13,16,19-docosatetraenoylcarnitine [cytosol] + L-carnitine [mitochondria] <=> 10,13,16,19-docosatetraenoylcarnitine [mitochondria] + L-carnitine [cytosol] | several | - | SLC22A9 or SLC22A1 or SLC25A20 or SLC25A29 or SLC22A4 | -
MAR02741 | 10,13,16,19-docosatetraenoyl-CoA + L-carnitine <=> 10,13,16,19-docosatetraenoylcarnitine + CoA | mitochondria | 2.3.1.7 | CRAT or CPT2 | -
MAR02744 | L-carnitine [cytosol] + linoleic-carnitine [mitochondria] <=> L-carnitine [mitochondria] + linoleic-carnitine [cytosol] | several | - | SLC22A9 or SLC22A1 or SLC25A20 or SLC25A29 or SLC22A4 | -
MAR02748 | gamma-linolenoylcarnitine [mitochondria] + L-carnitine [cytosol] <=> gamma-linolenoylcarnitine [cytosol] + L-carnitine [mitochondria] | several | - | SLC22A9 or SLC22A1 or SLC25A20 or SLC25A29 or SLC22A4 | -
MAR02750 | CoA + gamma-linolenoylcarnitine <=> gamma-linolenoyl-CoA + L-carnitine | mitochondria | 2.3.1.7 | CRAT or CPT2 | -
MAR02753 | eicosatrienoylcarnitine [mitochondria] + L-carnitine [cytosol] <=> eicosatrienoylcarnitine [cytosol] + L-carnitine [mitochondria] | several | - | SLC22A9 or SLC22A1 or SLC25A20 or SLC25A29 or SLC22A4 | -
MAR02754 | CoA + eicosatrienoylcarnitine <=> dihomo-gamma-linolenoyl-CoA + L-carnitine | mitochondria | 2.3.1.7 | CRAT or CPT2 | -
MAR02757 | arachidonyl-carnitine [mitochondria] + L-carnitine [cytosol] <=> arachidonyl-carnitine [cytosol] + L-carnitine [mitochondria] | several | - | SLC22A9 or SLC22A1 or SLC25A20 or SLC25A29 or SLC22A4 | -
MAR02758: palmitoyl-CoA:L-carnitine O-palmitoyltransferase | arachidonyl-carnitine + CoA <=> arachidonyl-CoA + L-carnitine | mitochondria | 2.3.1.7 | CRAT or CPT2 | -
MAR02760 | L-carnitine [cytosol] + ocosatetraenoylcarnitine [mitochondria] <=> L-carnitine [mitochondria] + ocosatetraenoylcarnitine [cytosol] | several | - | SLC22A9 or SLC22A1 or SLC25A20 or SLC25A29 or SLC22A4 | -
MAR02761 | (7Z,10Z,13Z,16Z)-docosatetraenoyl-CoA + L-carnitine <=> CoA + ocosatetraenoylcarnitine | mitochondria | 2.3.1.7 | CRAT or CPT2 | -
MAR02764 | (4Z,7Z,10Z,13Z,16Z)-docosapentaenoylcarnitine [cytosol] + L-carnitine [mitochondria] <=> (4Z,7Z,10Z,13Z,16Z)-docosapentaenoylcarnitine [mitochondria] + L-carnitine [cytosol] | several | - | SLC22A9 or SLC22A1 or SLC25A20 or SLC25A29 or SLC22A4 | -
MAR02766 | (4Z,7Z,10Z,13Z,16Z)-docosapentaenoyl-CoA + L-carnitine <=> (4Z,7Z,10Z,13Z,16Z)-docosapentaenoylcarnitine + CoA | mitochondria | 2.3.1.7 | CRAT or CPT2 | -
MAR02769 | eicosadienoylcarnitine [mitochondria] + L-carnitine [cytosol] <=> eicosadienoylcarnitine [cytosol] + L-carnitine [mitochondria] | several | - | SLC22A9 or SLC22A1 or SLC25A20 or SLC25A29 or SLC22A4 | -
MAR02770 | (11Z,14Z)-eicosadienoyl-CoA + L-carnitine <=> CoA + eicosadienoylcarnitine | mitochondria | 2.3.1.7 | CRAT or CPT2 | -
MAR02772 | (13Z,16Z)-docosadienoylcarnitine [cytosol] + L-carnitine [mitochondria] <=> (13Z,16Z)-docosadienoylcarnitine [mitochondria] + L-carnitine [cytosol] | several | - | SLC22A9 or SLC22A1 or SLC25A20 or SLC25A29 or SLC22A4 | -
MAR02773 | (13Z,16Z)-docosadienoyl-CoA + L-carnitine <=> (13Z,16Z)-docosadienoylcarnitine + CoA + H+ | mitochondria | 2.3.1.7 | CRAT or CPT2 | -
MAR02775 | 10,13,16-docosatrienoylcarnitine [cytosol] + L-carnitine [mitochondria] <=> 10,13,16-docosatrienoylcarnitine [mitochondria] + L-carnitine [cytosol] | several | - | SLC22A9 or SLC22A1 or SLC25A20 or SLC25A29 or SLC22A4 | -
MAR02776 | 10,13,16-docosatrienoyl-CoA + L-carnitine <=> 10,13,16-docosatrienoylcarnitine + CoA | mitochondria | 2.3.1.7 | CRAT or CPT2 | -
MAR03520 | 4,8-dimethylnonanoylcarnitine [cytosol] + L-carnitine [mitochondria] <=> 4,8-dimethylnonanoylcarnitine [mitochondria] + L-carnitine [cytosol] | several | - | - | -
MAR03519 | 4(R),8-dimethyl-nonanoyl-CoA + L-carnitine <=> 4,8-dimethylnonanoylcarnitine + CoA | mitochondria | - | - | -
MAR08418 | 2,6-dimethylheptanoyl-carnitine [cytosol] + L-carnitine [mitochondria] <=> 2,6-dimethylheptanoyl-carnitine [mitochondria] + L-carnitine [cytosol] | several | - | - | -
MAR08417 | 2(S),6-dimethyl-heptanoyl-CoA + L-carnitine <=> 2,6-dimethylheptanoyl-carnitine + CoA | mitochondria | - | - | -
MAR02745 | CoA + linoleic-carnitine => L-carnitine + linoleoyl-CoA | mitochondria | 2.3.1.7 | CRAT or CPT2 | -